Pathway: Biosynthesis of nucleotide sugars - Anaerolineaceae bacterium oral taxon 439
KEGG pathway abao01250
Organism: Anaerolineaceae bacterium oral taxon 439 (Prokaryotes > Bacteria > Chloroflexota > unclassified Anaerolineaceae)
The steps and any description are KEGG's general ones. This genome's genes are matched to them by orthology.
Class: Pathway map

dTDP-L-Rha biosynthesis, Glc-1P => dTDP-L-Rha (module M00793, complete in this genome)
1. D-Glucose 1-phosphate => dTDP-glucose. dTTP + D-Glucose 1-phosphate <=> Diphosphate + dTDP-glucose (R02328, EC 2.7.7.24). Catalysed by glucose-1-phosphate thymidylyltransferase: BEQ56_00080, BEQ56_01310.
2. dTDP-glucose => dTDP-4-oxo-6-deoxy-D-glucose. dTDP-glucose <=> dTDP-4-oxo-6-deoxy-D-glucose + H2O (R06513, EC 4.2.1.46). Catalysed by dTDP-glucose 4,6-dehydratase: BEQ56_01315, BEQ56_12935.
3. dTDP-4-oxo-6-deoxy-D-glucose <=> dTDP-4-dehydro-beta-L-rhamnose (R06514, EC 5.1.3.13). Catalysed by dTDP-4-dehydrorhamnose 3,5-epimerase: BEQ56_01320, BEQ56_10750.
4. dTDP-4-dehydro-beta-L-rhamnose => dTDP-L-rhamnose. dTDP-L-rhamnose + NADP+ <=> dTDP-4-dehydro-beta-L-rhamnose + NADPH + H+ (R02777, EC 1.1.1.133). Catalysed by dTDP-4-dehydrorhamnose reductase: BEQ56_01305, BEQ56_11145.

GDP-L-Fuc biosynthesis, GDP-Man => GDP-L-Fuc (module M01016, complete in this genome)
1. GDP-mannose => GDP-4-dehydro-6-deoxy-D-mannose. GDP-mannose <=> GDP-4-dehydro-6-deoxy-D-mannose + H2O (R00888, EC 4.2.1.47). Catalysed by GDPmannose 4,6-dehydratase: BEQ56_03575.
2. GDP-4-dehydro-6-deoxy-D-mannose => GDP-L-fucose. GDP-L-fucose + NADP+ <=> GDP-4-dehydro-6-deoxy-D-mannose + NADPH + H+ (R05692, EC 1.1.1.271). Catalysed by GDP-L-fucose synthase: BEQ56_11175.

UDP-GlcA/GalA biosynthesis, UDP-Glc => UDP-GlcA => UDP-GalA (module M00999, complete in this genome)
1. UDP-glucose => UDP-glucuronate. UDP-glucose + H2O + 2 NAD+ <=> UDP-glucuronate + 2 NADH + 2 H+ (R00286, EC 1.1.1.22). Catalysed by UDPglucose 6-dehydrogenase: BEQ56_05300.
2. UDP-glucuronate <=> UDP-D-galacturonate (R01385, EC 5.1.3.6). Catalysed by UDP-glucuronate 4-epimerase: BEQ56_03675.

UDP-Galf biosynthesis, UDP-Glc => UDP-Galf (module M01004, complete in this genome)
1. UDP-glucose <=> UDP-alpha-D-galactose (R00291, EC 5.1.3.2). Catalysed by UDP-glucose 4-epimerase: BEQ56_03125, BEQ56_04260, BEQ56_04345.
2. UDP-alpha-D-galactose <=> UDP-alpha-D-galactofuranose (R00505, EC 5.4.99.9). Catalysed by UDP-galactopyranose mutase: BEQ56_10755.

GDP-D-Rha4N biosynthesis, Fru-6P => GDP-D-Rha4N (module M01006, partly present)
1. D-Fructose 6-phosphate <=> D-Mannose 6-phosphate. D-Mannose 6-phosphate <=> D-Fructose 6-phosphate (R00772, EC 5.3.1.8). Catalysed by mannose-6-phosphate isomerase: BEQ56_06180.
2. D-Mannose 6-phosphate => D-Mannose 1-phosphate. Reaction R01818. No gene is listed for this step.
3. D-Mannose 1-phosphate => GDP-mannose. GTP + D-Mannose 1-phosphate <=> Diphosphate + GDP-mannose (R00885, EC 2.7.7.13). Catalysed by mannose-1-phosphate guanylyltransferase: BEQ56_06620.
4. GDP-mannose => GDP-4-dehydro-6-deoxy-D-mannose. Reaction R00888 (BEQ56_03575), as in step 1 of module M01016.
5. GDP-4-dehydro-6-deoxy-D-mannose => GDP-4-amino-4,6-dideoxy-alpha-D-mannose. GDP-4-amino-4,6-dideoxy-alpha-D-mannose + 2-Oxoglutarate <=> GDP-4-dehydro-6-deoxy-D-mannose + L-Glutamate (R10460, EC 2.6.1.102). Catalysed by perosamine synthetase: BEQ56_04255, BEQ56_12635, BEQ56_13070.

CDP-Tyv biosynthesis, Glc-1P => CDP-Par => CDP-Tyv (module M01029, partly present)
1. D-Glucose 1-phosphate => CDP-glucose. CTP + D-Glucose 1-phosphate <=> Diphosphate + CDP-glucose (R00956, EC 2.7.7.33). Catalysed by glucose-1-phosphate cytidylyltransferase: BEQ56_10725.
2. CDP-glucose => CDP-4-dehydro-6-deoxy-D-glucose. CDP-glucose <=> CDP-4-dehydro-6-deoxy-D-glucose + H2O (R02426, EC 4.2.1.45). Catalysed by CDP-glucose 4,6-dehydratase: BEQ56_10740.
3. CDP-4-dehydro-6-deoxy-D-glucose => CDP-4-dehydro-3,6-dideoxy-D-glucose. Reaction R03391 or R03392. No gene is listed for this step.
4. CDP-4-dehydro-3,6-dideoxy-D-glucose => CDP-3,6-dideoxy-D-glucose. Reaction R04265. No gene is listed for this step.
5. CDP-3,6-dideoxy-D-glucose <=> CDP-3,6-dideoxy-D-mannose (R04266, EC 5.1.3.10). Catalysed by CDP-paratose 2-epimerase: BEQ56_06695.

UDP-ManNAc3NAcA biosynthesis, UDP-GlcNAc => UDP-ManNAc3NAcA (module M01035, partly present)
1. UDP-N-acetyl-alpha-D-glucosamine => UDP-N-acetyl-2-amino-2-deoxy-D-glucuronate. UDP-N-acetyl-alpha-D-glucosamine + 2 NAD+ + H2O <=> UDP-N-acetyl-2-amino-2-deoxy-D-glucuronate + 2 NADH + 2 H+ (R00421, EC 1.1.1.136). Catalysed by UDP-N-acetyl-D-glucosamine dehydrogenase: BEQ56_03670.
2. UDP-N-acetyl-2-amino-2-deoxy-D-glucuronate => UDP-2-acetamido-2-deoxy-alpha-D-ribo-hex-3-uluronate. UDP-N-acetyl-2-amino-2-deoxy-D-glucuronate + NAD+ <=> UDP-2-acetamido-2-deoxy-alpha-D-ribo-hex-3-uluronate + NADH + H+ (R10140, EC 1.1.1.335). Catalysed by UDP-N-acetyl-2-amino-2-deoxyglucuronate dehydrogenase: BEQ56_06830.
3. UDP-2-acetamido-2-deoxy-alpha-D-ribo-hex-3-uluronate => UDP-2-acetamido-3-amino-2,3-dideoxy-alpha-D-glucuronate. Reaction R10141. No gene is listed for this step.
4. UDP-2-acetamido-3-amino-2,3-dideoxy-alpha-D-glucuronate => UDP-2,3-diacetamido-2,3-dideoxy-alpha-D-glucuronate. Acetyl-CoA + UDP-2-acetamido-3-amino-2,3-dideoxy-alpha-D-glucuronate <=> CoA + UDP-2,3-diacetamido-2,3-dideoxy-alpha-D-glucuronate (R10100, EC 2.3.1.201). Catalysed by UDP-2-acetamido-3-amino-2,3-dideoxy-glucuronate N-acetyltransferase: BEQ56_00005.
5. UDP-2,3-diacetamido-2,3-dideoxy-alpha-D-glucuronate => UDP-2,3-diacetamido-2,3-dideoxy-alpha-D-mannuronate. Reaction R09600. No gene is listed for this step.

UDP-Glc biosynthesis, Glc => UDP-Glc (module M00549, partly present)
1. alpha-D-Glucose => alpha-D-Glucose 6-phosphate. ATP + alpha-D-Glucose <=> ADP + alpha-D-Glucose 6-phosphate (R01786, EC 2.7.1.2). Catalysed by glucokinase: BEQ56_01270.
2. alpha-D-Glucose 6-phosphate => D-Glucose 1-phosphate. D-Glucose 1-phosphate <=> alpha-D-Glucose 6-phosphate (R00959, EC 5.4.2.2). Catalysed by phosphoglucomutase: BEQ56_10280.
3. D-Glucose 1-phosphate => UDP-glucose. Reaction R00289. No gene is listed for this step.

Further reactions
UDP-N-acetyl-alpha-D-glucosamine => UDP-2-acetamido-2,6-dideoxy-beta-L-arabino-hexos-4-ulose. UDP-N-acetyl-alpha-D-glucosamine <=> UDP-2-acetamido-2,6-dideoxy-beta-L-arabino-hexos-4-ulose + H2O (R09697, EC 4.2.1.115). Catalysed by UDP-N-acetylglucosamine 4,6-dehydratase: BEQ56_11150.
N-Acetyl-D-mannosamine 6-phosphate => N-Acetylneuraminate 9-phosphate. N-Acetylneuraminate 9-phosphate + Orthophosphate <=> N-Acetyl-D-mannosamine 6-phosphate + Phosphoenolpyruvate + H2O (R04435, EC 2.5.1.56). Catalysed by N-acetylneuraminate synthase: BEQ56_12835.
D-Fructose 6-phosphate => D-Glucosamine 6-phosphate. L-Glutamine + D-Fructose 6-phosphate <=> L-Glutamate + D-Glucosamine 6-phosphate (R00768, EC 2.6.1.16). Catalysed by glutamine---fructose-6-phosphate transaminase (isomerizing): BEQ56_06790, BEQ56_12900.
UDP-N-acetyl-alpha-D-glucosamine => UDP-N-acetyl-3-(1-carboxyvinyl)-D-glucosamine. Phosphoenolpyruvate + UDP-N-acetyl-alpha-D-glucosamine <=> UDP-N-acetyl-3-(1-carboxyvinyl)-D-glucosamine + Orthophosphate (R00660, EC 2.5.1.7). Catalysed by UDP-N-acetylglucosamine 1-carboxyvinyltransferase: BEQ56_00445.
dTDP-4-oxo-6-deoxy-D-glucose => dTDP-4-amino-4,6-dideoxy-D-galactose. dTDP-4-amino-4,6-dideoxy-D-galactose + 2-Oxoglutarate <=> dTDP-4-oxo-6-deoxy-D-glucose + L-Glutamate (R04438, EC 2.6.1.59). Catalysed by dTDP-4-amino-4,6-dideoxygalactose transaminase: BEQ56_07680.
N-Acetyl-D-mannosamine => N-Acetylneuraminate. N-Acetylneuraminate + Orthophosphate <=> N-Acetyl-D-mannosamine + Phosphoenolpyruvate + H2O (R01804, EC 2.5.1.56). Catalysed by N-acetylneuraminate synthase: BEQ56_12835.
alpha-D-Galactose => alpha-D-Galactose 1-phosphate. ATP + alpha-D-Galactose <=> ADP + alpha-D-Galactose 1-phosphate (R01092, EC 2.7.1.6). Catalysed by galactokinase: BEQ56_12665.
UDP-N-acetyl-alpha-D-glucosamine <=> UDP-N-acetyl-D-mannosamine (R00420, EC 5.1.3.14). Catalysed by UDP-N-acetylglucosamine 2-epimerase (non-hydrolysing): BEQ56_01035.
D-Glucose 1-phosphate => ADP-glucose. ATP + D-Glucose 1-phosphate <=> Diphosphate + ADP-glucose (R00948, EC 2.7.7.27). Catalysed by glucose-1-phosphate adenylyltransferase: BEQ56_01195.
alpha-D-Glucose 6-phosphate <=> D-Fructose 6-phosphate (R13199, EC 5.3.1.9). Catalysed by transaldolase / glucose-6-phosphate isomerase: BEQ56_05915.
UDP-L-arabinose <=> UDP-L-arabinofuranose (R09009, EC 5.4.99.9). Catalysed by UDP-galactopyranose mutase: BEQ56_10755.
D-Fructose => D-Fructose 6-phosphate. ATP + D-Fructose <=> ADP + D-Fructose 6-phosphate (R00760, EC 2.7.1.4). Catalysed by fructokinase: BEQ56_08970.

Modules complete in this genome
dTDP-L-Rha biosynthesis, Glc-1P => dTDP-L-Rha (M00793)
GDP-L-Fuc biosynthesis, GDP-Man => GDP-L-Fuc (M01016)
UDP-GlcA/GalA biosynthesis, UDP-Glc => UDP-GlcA => UDP-GalA (M00999)
UDP-Galf biosynthesis, UDP-Glc => UDP-Galf (M01004)
